Fatty Acid Biosynthesis (SMP0428567)

Organism: Prevotella enoeca JCM 12259
Category: Metabolite Pathway / Metabolic
Propagated by homology from SMP0000919

Summary
The fatty acid biosynthesis starts from acetyl-CoA reacting either with a holo-[acp] through a 3-oxoacyl-[acp] synthase 3 resulting in an acetyl-[acp] or react with hydrogen carbonate through an ATP driven acetyl-CoA carboxylase resulting in a malonyl-CoA. Malonyl-CoA reacts with a holo-acp] through a malonyl-CoA-ACP transacylase resulting in a malonyl-[acp]. This compound can react with a KASI protein resulting in an acetyl-[acp]. A malonyl-[acp] can also react with an acetyl-[acp] through KASI and KASII or with acetyl-CoA through a beta-ketoacyl-ACP synthase to produce an acetoacetyl-[acp]. An acetoacetyl-[acp] is also known as a 3-oxoacyl-[acp]. A 3-oxoacyl-[acp] is reduced through a NDPH mediated 3-oxoacyl-[acp] reductase resulting in a (3R)-3-hydroxyacyl-[acp] (R3 hydroxydecanoyl-[acp]) which can either join the fatty acid metabolism, be dehydrated by an 3R-hydroxymyristoyl-[acp] dehydratase to produce a trans-2-enoyl-[acp] or be dehydrated by a hydroxydecanoyl-[acp] to produce a trans-delta2 decenoyl-[acp]. Trans-2-enoyl-[acp] is reduced by a NADH driven enoyl-[acp] reductase resulting in a 2,3,4-saturated fatty acyl-[acp]. This product then reacts with malonyl-[acp] through KASI and KASII resulting in a holo-acyl carrier protein and a 3- oxoacyl-[acp]. Trans-delta2 decenoyl-[acp] reacts with a 3-hydroxydecanoyl-[acp] dehydrase producing a cis-delta 3-decenoyl-ACP. This product then reacts with KASI to produce a 3-oxo-cis-delta5-dodecenoyl-[acp], which in turn is reduced by a NADPH driven 3-oxoacyl-[acp] resulting in a 3R-hydroxy cis delta5-dodecenoyl-acp. This product is dehydrated by a (3R)-hydroxymyristoyl-[acp] dehydratase resulting in a trans-delta 3- cis-delta 5-dodecenoyl-[acp] which in turn is reduced by a NADH driven enoyl-[acp] reductase resulting in a cis-delta5-dodecenoyl-acp which becomes a metabolite of fatty acid metabolism